model_spneumoniaeR6 (BioSystemsUM/biomeneco): 2-Oxocarboxylic acid metabolism
Organism: an organism or community that the file does not name
16 reactions and 12 genes.

1. (2R,3S)-3-Isopropylmalate+NAD+=>(2S)-2-Isopropyl-3-oxosuccinate+NADH+H+ (R04426_C3_in), EC 1.1.1.85
   (2R,3S)-3-Isopropylmalate + NAD+ => NADH + (2S)-2-Isopropyl-3-oxosuccinate + H+  (inlasmic)
   Genes: leuB

2. (2S)-2-Isopropyl-3-oxosuccinate=>4-Methyl-2-oxopentanoate+CO2 (R01652_C3_in), EC 1.1.1.85
   (2S)-2-Isopropyl-3-oxosuccinate => 4-Methyl-2-oxopentanoate + CO2  (inlasmic)
   Genes: leuB or spr1140

3. 4-Methyl-2-oxopentanoate+L-Glutamate=>L-Leucine+2-Oxoglutarate (R01090_C3_in), EC 2.6.1.42, 2.6.1.6
   4-Methyl-2-oxopentanoate + L-Glutamate => 2-Oxoglutarate + L-Leucine  (inlasmic)
   Genes: ilvE

4. L-Phenylalanine+2-Oxoglutarate<=>Phenylpyruvate+L-Glutamate (R00694_C3_in), EC 2.6.1.1, 2.6.1.5, 2.6.1.57, 2.6.1.9
   2-Oxoglutarate + L-Phenylalanine <=> Phenylpyruvate + L-Glutamate  (inlasmic)
   Genes: aspC or spr1404 or aspB

5. (S)-3-Methyl-2-oxopentanoicacid+L-Glutamate=>L-Isoleucine+2-Oxoglutarate (R02199_C3_in), EC 2.6.1.42
   (S)-3-Methyl-2-oxopentanoic acid + L-Glutamate => 2-Oxoglutarate + L-Isoleucine  (inlasmic)
   Genes: ilvE

6. Oxaloacetate+L-Glutamate=>L-Aspartate+2-Oxoglutarate (R00355_C3_in), EC 2.6.1.1
   Oxaloacetate + L-Glutamate => 2-Oxoglutarate + L-Aspartate  (inlasmic)
   Genes: spr1404 or aspC or aspB

7. ATP+L-Aspartate=>ADP+4-Phospho-L-aspartate (R00480_C3_in), EC 2.7.2.4
   L-Aspartate + ATP => 4-Phospho-L-aspartate + ADP  (inlasmic)
   Genes: lysC

8. 4-Phospho-L-aspartate+NADPH+H+=>L-Aspartate4-semialdehyde+Orthophosphate+NADP+ (R02291_C3_in), EC 1.2.1.11
   H+ + 4-Phospho-L-aspartate + NADPH => NADP+ + L-Aspartate 4-semialdehyde + Orthophosphate  (inlasmic)
   Genes: asd

9. 3-Methyl-2-oxobutanoicacid+L-Glutamate=>L-Valine+2-Oxoglutarate (R01214_C3_in), EC 2.6.1.42, 2.6.1.6
   3-Methyl-2-oxobutanoic acid + L-Glutamate => L-Valine + 2-Oxoglutarate  (inlasmic)
   Genes: ilvE

10. (R)-2,3-Dihydroxy-3-methylpentanoate+NADP+<=>(R)-3-Hydroxy-3-methyl-2-oxopentanoate+NADPH+H+ (R05068_C3_in), EC 1.1.1.86
   NADP+ + (R)-2,3-Dihydroxy-3-methylpentanoate <=> H+ + NADPH + (R)-3-Hydroxy-3-methyl-2-oxopentanoate  (inlasmic)
   Genes: ilvC

11. (S)-2-Aceto-2-hydroxybutanoate<=>(R)-3-Hydroxy-3-methyl-2-oxopentanoate (R05069_C3_in), EC 1.1.1.86, 5.4.99.3
   (S)-2-Aceto-2-hydroxybutanoate <=> (R)-3-Hydroxy-3-methyl-2-oxopentanoate  (inlasmic)
   Genes: ilvC

12. Pyruvate+2-Oxobutanoate=>(S)-2-Aceto-2-hydroxybutanoate+CO2 (R08648_C3_in), EC 2.2.1.6
   Pyruvate + 2-Oxobutanoate => (S)-2-Aceto-2-hydroxybutanoate + CO2  (inlasmic)
   Genes: ilvB and ilvH

13. 2Pyruvate=>(S)-2-Acetolactate+CO2 (R00226_C3_in), EC 2.2.1.6
   2 Pyruvate => (S)-2-Acetolactate + CO2  (inlasmic)
   Genes: ilvB and ilvH

14. (S)-2-Acetolactate=>3-Hydroxy-3-methyl-2-oxobutanoicacid (R05071_C3_in), EC 1.1.1.86, 5.4.99.3
   (S)-2-Acetolactate => 3-Hydroxy-3-methyl-2-oxobutanoic acid  (inlasmic)
   Genes: ilvC

15. 3-Hydroxy-3-methyl-2-oxobutanoicacid+NADPH+H+=>(R)-2,3-Dihydroxy-3-methylbutanoate+NADP+ (R04440_C3_in), EC 1.1.1.86
   3-Hydroxy-3-methyl-2-oxobutanoic acid + H+ + NADPH => NADP+ + (R)-2,3-Dihydroxy-3-methylbutanoate  (inlasmic)
   Genes: ilvC

16. (R)-2,3-Dihydroxy-3-methylbutanoate=>3-Methyl-2-oxobutanoicacid+H2O (R04441_C3_in), EC 4.2.1.9
   (R)-2,3-Dihydroxy-3-methylbutanoate => H2O + 3-Methyl-2-oxobutanoic acid  (inlasmic)
   Genes: ilvD

Genes: leuB, spr1140, ilvC, lysC, ilvD, asd, ilvE, spr1404, aspC, aspB, ilvB, ilvH